Cardiolipin Biosynthesis CL(20:3(11Z,14Z,17Z)/18:0/18:2(9Z,12Z)/20:2(11Z,14Z)) (SMP0318678)

Organism: Mus musculus
Category: Metabolite Pathway / Metabolic

Description
Cardiolipin (CL) is an important component of the inner mitochondrial membrane where it constitutes about 20% of the total lipid composition. It is essential for the optimal function of numerous enzymes that are involved in mitochondrial energy metabolism (Wikipedia). Cardiolipin biosynthesis occurs mainly in the mitochondria, but there also exists an alternative synthesis route for CDP-diacylglycerol that takes place in the endoplasmic reticulum. This second route may supplement this pathway. All membrane-localized enzymes are coloured dark green in the image. First, dihydroxyacetone phosphate (or glycerone phosphate) from glycolysis is used by the cytosolic enzyme glycerol-3-phosphate dehydrogenase [NAD(+)] to synthesize sn-glycerol 3-phosphate. Second, the mitochondrial outer membrane enzyme glycerol-3-phosphate acyltransferase esterifies an acyl-group to the sn-1 position of sn-glycerol 3-phosphate to form 1-acyl-sn-glycerol 3-phosphate (lysophosphatidic acid or LPA). Third, the enzyme 1-acyl-sn-glycerol-3-phosphate acyltransferase converts LPA into phosphatidic acid (PA or 1,2-diacyl-sn-glycerol 3-phosphate) by esterifying an acyl-group to the sn-2 position of the glycerol backbone. PA is then transferred to the inner mitochondrial membrane to continue cardiolipin synthesis. Fourth, magnesium-dependent phosphatidate cytidylyltransferase catalyzes the conversion of PA into CDP-diacylglycerol. Fifth, CDP-diacylglycerol--glycerol-3-phosphate 3-phosphatidyltransferase synthesizes phosphatidylglycerophosphate (PGP). Sixth, phosphatidylglycerophosphatase and protein-tyrosine phosphatase dephosphorylates PGP to form phosphatidylglycerol (PG). Last, cardiolipin synthase catalyzes the synthesis of cardiolipin by transferring a phosphatidyl group from a second CDP-diacylglycerol to PG. It requires a divalent metal cation cofactor.

Proteins
Glycerol-3-phosphate dehydrogenase [NAD(+)], cytoplasmic (Gpd1, P13707); Glycerol-3-phosphate dehydrogenase [NAD(+)], cytoplasmic (Gpd1, Q5DTS5); 1-Acyl-sn-glycerol-3-phosphate acyltransferase epsilon (Agpat5, Q9D1E8); 1-acyl-sn-glycerol-3-phosphate acyltransferase epsilon (Agpat5, Q8CGN6); Phosphatidate cytidylyltransferase 2 (Cds2, Q99L43); Phosphatidate cytidylyltransferase 2 (Cds2, Q6NSU1); CDP-diacylglycerol--glycerol-3-phosphate 3-phosphatidyltransferase, mitochondrial (Pgs1, Q8BHF7); CDP-diacylglycerol--glycerol-3-phosphate 3-phosphatidyltransferase, mitochondrial (Pgs1, Q8R4R7); Phosphatidylglycerophosphatase and protein-tyrosine phosphatase 1 (Ptpmt1, Q66GT5); Phosphatidylglycerophosphatase and protein-tyrosine phosphatase 1 (Ptpmt1, Q9D622); Glycerol-3-phosphate acyltransferase; Cardiolipin synthase

Genes in the diagram
Gpam, Crls1

Metabolites
Coenzyme A; Cytidine monophosphate; Cytidine triphosphate; Dihydroxyacetone phosphate; Eicosatrienoyl-CoA; Glycerol 3-phosphate; Hydrogen Ion; NAD; NADH; PG(16:0/16:0); Phosphate; Pyrophosphate; Stearoyl-CoA; Water

Reactions among these elements
1. Dihydroxyacetone phosphate + NADH => Glycerol 3-phosphate + NAD; catalysed by Glycerol-3-phosphate dehydrogenase [NAD(+)], cytoplasmic (Gpd1)

References
PMID 3027100, PMID 3755721, PMID 3015943, PMID 1721057, PMID 16682971, PMID 16141072